Homologous recombination - Pseudomonas sp. JY-Q
KEGG pathway psjy03440
Organism: Pseudomonas sp. JY-Q (Prokaryotes > Bacteria > other Gammaproteobacteria > Pseudomonas)
Projected from a reference pathway through KEGG orthologs, so not all of it need apply to this organism.
Class: Genetic Information Processing > Replication and repair

Homologous recombination (HR) is essential for the accurate repair of DNA double-strand breaks (DSBs), potentially lethal lesions. HR takes place in the late S-G2 phase of the cell cycle and involves the generation of a single-stranded region of DNA, followed by strand invasion, formation of a Holliday junction, DNA synthesis using the intact strand as a template, branch migration and resolution. It is investigated that RecA/Rad51 family proteins play a central role. The breast cancer susceptibility protein Brca2 and the RecQ helicase BLM (Bloom syndrome mutated) are tumor suppressors that maintain genome integrity, at least in part, through HR.

[Genes]
  AA098_05965: ssDNA exonuclease RecJ [K07462; EC 3.1.-.-]
  AA098_25010: single-stranded DNA-binding protein [K03111]
  AA098_10135: single-stranded DNA-binding protein [K03111]
  AA098_27640: recombinase RecF [K03629]
  AA098_05750: DNA recombination protein RecO [K03584]
  recR (AA098_19515): recombination protein RecR [K06187]
  AA098_06455: recombinase RecA [K03553]
  AA098_27050: DNA polymerase I [K02335; EC 2.7.7.7]
  AA098_21035: ATP-dependent DNA helicase RuvA [K03550]
  ruvB (AA098_21030): ATP-dependent DNA helicase RuvB [K03551; EC 5.6.2.4]
  AA098_21040: crossover junction endodeoxyribonuclease RuvC [K01159; EC 3.1.21.10]
  AA098_00430: ATP-dependent DNA helicase RecG [K03655; EC 5.6.2.4]
  AA098_04525: exodeoxyribonuclease V subunit beta [K03582; EC 3.1.11.5]
  AA098_04520: exodeoxyribonuclease V subunit gamma [K03583; EC 3.1.11.5]
  AA098_04530: exodeoxyribonuclease V subunit alpha [K03581; EC 3.1.11.5]
  AA098_06350: DNA polymerase III subunit alpha [K02337; EC 2.7.7.7]
  AA098_27645: DNA polymerase III subunit beta [K02338; EC 2.7.7.7]
  AA098_19525: DNA polymerase III subunit gamma/tau [K02343; EC 2.7.7.7]
  AA098_03120: DNA polymerase III subunit delta [K02340; EC 2.7.7.7]
  AA098_08315: DNA polymerase III subunit delta' [K02341; EC 2.7.7.7]
  AA098_18890: DNA polymerase III subunit epsilon [K02342; EC 2.7.7.7]
  AA098_25815: DNA polymerase III subunit epsilon [K02342; EC 2.7.7.7]
  AA098_03520: DNA polymerase III subunit epsilon [K02342; EC 2.7.7.7]
  AA098_22535: DNA polymerase III subunit chi [K02339; EC 2.7.7.7]
  AA098_01540: primosomal protein N' [K04066; EC 5.6.2.4]
